One subsystem of Gut microbiome atlas model msp_0744, a genome-scale metabolic model of Acidaminococcus sp. CAG:542 (metagenomic species pangenome msp_0744): 12 reactions.
The model file names no subsystems; reactions are grouped by the subsystem or pathway that their identifiers have in BiGG, VMH, KEGG or MetaCyc, so a group may be only a fragment of its pathway.

reaction | equation | compartment | EC | gene rule | PMID
GTP 7,8-8,9-dihydrolase | H2O + GTP → Formamidopyrimidine nucleoside triphosphate | cytosol | 3.5.4.16 | - | -
Formamidopyrimidine nucleoside triphosphate 7,8-8,9-dihydrolase | H2O + Formamidopyrimidine nucleoside triphosphate ⇌ Formate + H+ + 2,5-Diaminopyrimidine nucleoside triphosphate | cytosol | 3.5.4.16 | - | -
GTP 7,8-8,9-dihydrolase | 2,5-Diaminopyrimidine nucleoside triphosphate ⇌ 2,5-Diamino-6-(5'-triphosphoryl-3',4'-trihydroxy-2'-oxopentyl)- amino-4-oxopyrimidine | cytosol | 3.5.4.16, 6.-.-.- | - | -
2-Amino-4-hydroxy-6-(erythro-1,2,3-trihydroxypropyl) | 2,5-Diamino-6-(5'-triphosphoryl-3',4'-trihydroxy-2'-oxopentyl)- amino-4-oxopyrimidine → H2O + 7,8-Dihydroneopterin 3'-triphosphate | cytosol | 3.5.4.16 | - | -
2-Amino-4-hydroxy-6-(erythro-1,2,3-trihydroxypropyl) | 7,8-Dihydroneopterin 3'-triphosphate ⇌ H+ + Triphosphate + 6-Pyruvoyltetrahydropterin | cytosol | 4.2.3.12 | - | -
2-Amino-4-hydroxy-6-(erythro-1,2,3-trihydroxypropyl) | 3 H2O + 7,8-Dihydroneopterin 3'-triphosphate → 3 Phosphate + 3 H+ + Dihydroneopterin | cytosol | 3.1.3.1 | - | -
2-Amino-4-hydroxy-6-(D-erythro-1,2,3-trihydroxypropyl)-7,8- | Dihydroneopterin ⇌ Glycolaldehyde + 6-hydroxymethyl dihydropterin | cytosol | 4.1.2.25 | - | -
2-Amino-4-hydroxy-6-hydroxymethyl-7,8-dihydropteridine:4- | ABEE + 6-hydroxymethyl dihydropterin → H2O + Dihydropteroate | cytosol | 2.5.1.15 | - | -
7,8-dihydropteroate:L-glutamate ligase (ADP-forming) | ATP + L-Glutamate + Dihydropteroate → ADP + Phosphate + H+ + Dihydrofolate | cytosol | 6.3.2.12, 6.3.2.17 | - | -
ATP:2-amino-4-hydroxy-6-hydroxymethyl-7,8-dihydropteridine | ATP + 6-hydroxymethyl dihydropterin → AMP + 2-Amino-4-hydroxy-6-hydroxymethyl-7-8-dihydropteridinediphosphate | cytosol | 2.7.6.3 | - | -
2-Amino-4-hydroxy-6-hydroxymethyl-7,8-dihydropteridine- | ABEE + 2-Amino-4-hydroxy-6-hydroxymethyl-7-8-dihydropteridinediphosphate → PPi + Dihydropteroate | cytosol | 2.5.1.15 | - | -
Tetrahydrofolate:L-glutamate gamma-ligase (ADP-forming) | ATP + L-Glutamate + Tetrahydrofolate → ADP + Phosphate + H+ + THF-L-glutamate | cytosol | 6.3.2.17 | - | -

Subsystem: Folate biosynthesis